One subsystem of GCA_000026225.1 (dienerlab/2026_strain_course), a genome-scale metabolic model of an organism or community that the file does not name: 11 reactions and 8 genes.

reaction | equation | compartment | EC | gene rule | PMID
hydrogen-carbonate:L-glutamine amido-ligase (ADP-forming, carbamate-phosphorylating) | H2O + 2 ATP + L-Glutamine + H2CO3 -> Phosphate + 2 H+ + 2 ADP + L-Glutamate + Carbamoylphosphate | cytosol | 6.3.5.5 | CU928158_2_37 and CU928158_2_38 | -
Carbamoyl-phosphate:L-aspartate carbamoyltransferase | Carbamoylphosphate + L-Aspartate <-> Phosphate + H+ + N-Carbamoyl-L-aspartate | cytosol | 2.1.3.2 | CU928158_2_4094 or CU928158_2_4095 | -
(S)-Dihydroorotate amidohydrolase | H2O + S-Dihydroorotate <-> H+ + N-Carbamoyl-L-aspartate | cytosol | 3.5.2.3 | CU928158_2_1764 | -
rxn07456 | NH3 + 2 ATP + H2CO3 -> Phosphate + 2 H+ + 2 ADP + Carbamoylphosphate | cytosol | 6.3.5.5 | CU928158_2_37 and CU928158_2_38 | -
(S)-dihydroorotate:quinone oxidoreductase | S-Dihydroorotate + Ubiquinone-8 -> Orotate + Ubiquinol-8 | cytosol | 1.3.5.2 | CU928158_2_1007 | -
Orotidine-5'-phosphate:diphosphate phospho-alpha-D-ribosyl-transferase | PRPP + Orotate -> PPi + H+ + Orotidylic acid | cytosol | 2.4.2.10 | CU928158_2_3719 | -
orotidine-5'-phosphate carboxy-lyase (UMP-forming) | H+ + Orotidylic acid -> CO2 + UMP | cytosol | 4.1.1.23 | CU928158_2_1578 | -
5-fluorouridine monophosphate:diphosphate phospho-alpha-D-ribosyl-transferase | PRPP + 5-FU -> PPi + 5-Fluorouridine monophosphate | cytosol | 2.4.2.10 | CU928158_2_3719 | -
dihydroorotate dehydrogenase | S-Dihydroorotate + Menaquinone 7 -> Orotate + mql7 | cytosol | 1.3.5.2 | CU928158_2_1007 | -
dihydroorotate dehydrogenase | S-Dihydroorotate + methylmenaquinone 7 -> Orotate + methymenaquinol 7 | cytosol | 1.3.5.2 | CU928158_2_1007 | -
(S)-dihydroorotate:quinone oxidoreductase | S-Dihydroorotate + Chinone -> Orotate + Quinol | cytosol | 1.3.5.2 | CU928158_2_1007 | -

Subsystem: UMP biosynthesis I